One subsystem of AGORA2 Staphylococcus epidermidis NIH051668, a genome-scale metabolic model of Staphylococcus epidermidis NIH051668, version 2.01: 83 reactions and 53 genes.

1. dTDP-4-amino-4,6-dideoxy-D-glucose ammonia-lyase(dTDP-3-oxo-4,6-dideoxy-D-glucose-forming)
   dTDP-4-amino-4,6-dideoxy-D-galactose <-> dTDP-3-oxo-4,6-dideoxy-D-glucose + Ammonium  (cytosol)
   Genes: WP_002484555.1 or HMPREF1386_RS12470

2. R07384
   CMP + 2 H+ + Plasmenylethanolamine <-> 1-Alkenyl-2-acylglycerol + CDP-ethanolamine(1-)  (cytosol)
   Genes: mraY or HMPREF1386_RS09965

3. CDP-glycerol polyglycerophosphate glycerophosphotransferase
   N-Acetyl-beta-D-mannosaminyl-1,4-N-acetyl-D- glucosaminyldiphosphoundecaprenol + 45 CDPglycerol <-> 45 CMP + 45 H+ + Prenol-45n teichoic acid  (cytosol)
   Genes: (HMPREF1386_RS12040 or HMPREF1386_RS02995 or HMPREF1386_RS03000) and (HMPREF1386_RS0112930 or HMPREF1386_RS0112925)

4. D-alanine-polyphosphoribitol ligase
   45 D-alanine + 45 ATP + Prenol-45n teichoic acid -> 45 AMP + 45 H2O + 45 Diphosphate + Prenol-45n teichoic acid-alanine substituted  (cytosol)
   Genes: HMPREF1386_RS11030 and (dltC or HMPREF1386_RS11025) and HMPREF1386_RS11020 and HMPREF1386_RS11035

5. Teichoic acid D-alanine substituted export
   Peptidoglycan polymer (n-1 subunits) + Prenol-45n teichoic acid-alanine substituted <-> glycerol teichoic acid (n=45), linked, D-ala substituted + Undecaprenyl phosphate  (cytosol)
   Genes: (HMPREF1386_RS12050 or HMPREF1386_RS02155) and (HMPREF1386_RS02160 or HMPREF1386_RS12045)

6. UDP-N-acetylglucosamine:undecaprenylphosphate N-acetylglucosamine -1-phosphate transferase, EC 2.7.8.33
   UDP-N-acetyl-alpha-D-glucosamine(2-) + Undecaprenyl phosphate -> UMP + Undecaprenyl diphospho N-acetyl-glucosamine  (cytosol)
   Genes: HMPREF1386_RS11500 or WP_002505572.1

7. Minor teichoic acid synthesis (n=30)
   H2O + 30 UDP-N-acetyl-D-galactosamine(2-) + 30 UDPglucose <-> minor teichoic acid (acetylgalactosamine glucose phosphate, n=30) + 30 UDP + 30 UMP  (cytosol)
   Genes: HMPREF1386_RS03565

8. phospho-N-acetylmuramoyl-pentapeptide-transferase (gamma-glutamate), EC 2.7.8.13
   UDP-N-acetylmuramoyl-L-alanyl-gamma-D-glutamyl-L-lysyl-D-alanyl-D-alanine + Undecaprenyl phosphate -> Undecaprenyl-diphospho-N-acetylmuramoyl-L-alanyl-gamma-D-glutamyl-L-lysyl-D-alanyl-D-alanine + UMP  (cytosol)
   Genes: mraY or HMPREF1386_RS09965

9. UDP-N-acetylglucosamine-N-acetylmuramyl-(pentapeptide)pyrophosphoryl-undecaprenol N-acetylglucosamine transferase, EC 2.4.1.227
   Undecaprenyl-diphospho-N-acetylmuramoyl-L-alanyl-gamma-D-glutamyl-L-lysyl-D-alanyl-D-alanine + UDP-N-acetyl-alpha-D-glucosamine(2-) -> H+ + Undecaprenyl-diphospho-N-acetylmuramoyl-(N-acetylglucosamine)-L-alanyl-gamma-D-glutamyl-L-lysyl-D-alanyl-D-alanine + UDP  (cytosol)
   Genes: EQW00_RS07115 or HMPREF1386_RS08550

10. glutamine synthetase (uaaGgla), EC 6.3.1.2
   ATP + Ammonium + Undecaprenyl-diphospho-N-acetylmuramoyl-(N-acetylglucosamine)-L-alanyl-gamma-D-glutamyl-L-lysyl-D-alanyl-D-alanine -> ADP + H+ + phosphate + Undecaprenyl-diphospho-N-acetylmuramoyl-(N-acetylglucosamine)-L-alanyl-D-isoglutaminyl-L-lysyl-D-alanyl-D-alanine  (cytosol)
   Genes: HMPREF1386_RS09345

11. phospho-N-acetylmuramoyl-pentapeptide-transferase (meso-2,6-diaminopimelate), EC 2.7.8.13
   Undecaprenyl phosphate + UDP-N-acetylmuramoyl-L-alanyl-D-glutamyl-meso-2,6-diaminopimeloyl-D-alanyl-D-alanine -> Undecaprenyl-diphospho-N-acetylmuramoyl-L-alanyl-D-glutamyl-meso-2,6-diaminopimeloyl-D-alanyl-D-alanine + UMP  (cytosol)
   Genes: mraY or HMPREF1386_RS09965

12. UDP-N-acetylglucosamine-N-acetylmuramyl-(pentapeptide)pyrophosphoryl-undecaprenol N-acetylglucosamine transferase, EC 2.4.1.227
   UDP-N-acetyl-alpha-D-glucosamine(2-) + Undecaprenyl-diphospho-N-acetylmuramoyl-L-alanyl-D-glutamyl-meso-2,6-diaminopimeloyl-D-alanyl-D-alanine -> H+ + Undecaprenyl-diphospho-N-acetylmuramoyl-(N-acetylglucosamine)-L-ala-D-glu-meso-2,6-diaminopimeloyl-D-ala-D-ala + UDP  (cytosol)
   Genes: EQW00_RS07115 or HMPREF1386_RS08550

13. glutamine synthetase (uaagmda), EC 6.3.1.2
   ATP + Ammonium + Undecaprenyl-diphospho-N-acetylmuramoyl-(N-acetylglucosamine)-L-ala-D-glu-meso-2,6-diaminopimeloyl-D-ala-D-ala -> ADP + H+ + phosphate + Undecaprenyl-diphospho-N-acetylmuramoyl-(N-acetylglucosamine)-L-alanyl-D-glutaminyl-meso-2,6-diaminopimeloyl-D-alanyl-D-alanine  (cytosol)
   Genes: HMPREF1386_RS09345

14. Peptidoglycan subunit synthesis
   Peptidoglycan polymer (n-1 subunits) + H+ + Undecaprenyl-diphospho-N-acetylmuramoyl-(N-acetylglucosamine)-L-ala-D-glu-meso-2,6-diaminopimeloyl-D-ala-D-ala -> Peptidoglycan polymer (n subunits) + CO2 + Undecaprenyl diphosphate  (cytosol)
   Genes: HMPREF1386_RS08405 or HMPREF1386_RS07160

15. undecaprenyl-diphosphatase, EC 3.6.1.27
   H2O + Undecaprenyl diphosphate -> H+ + phosphate + Undecaprenyl phosphate  (cytosol)
   Genes: EQW00_RS10365 or HMPREF1386_RS11835

16. Teichoic acid glucose substituted export
   Peptidoglycan polymer (n-1 subunits) + Prenol-45n teichoic acid-glucose substituted <-> glycerol teichoic acid (n=45), linked, glucose substituted + Undecaprenyl phosphate  (cytosol)
   Genes: (HMPREF1386_RS02160 or HMPREF1386_RS12045) and (HMPREF1386_RS02155 or HMPREF1386_RS12050)

17. Teichoic acid unsubstituted export
   Peptidoglycan polymer (n-1 subunits) + Prenol-45n teichoic acid <-> glycerol teichoic acid (n=45), linked, unsubstituted + Undecaprenyl phosphate  (cytosol)
   Genes: (HMPREF1386_RS02155 or HMPREF1386_RS12050) and (HMPREF1386_RS12045 or HMPREF1386_RS02160)

18. Polyglycerol-phosphate alpha-glucosyltransferase
   Prenol-45n teichoic acid + 45 UDPglucose <-> 45 H+ + Prenol-45n teichoic acid-glucose substituted + 45 UDP  (cytosol)
   Genes: HMPREF1386_RS02600 or HMPREF1386_RS02605 or HMPREF1386_RS12395 or HMPREF1386_RS05060 or HMPREF1386_RS02290

19. Ethanolamine ammonia-lyase, EC 4.3.1.7
   Ethanolamine -> Acetaldehyde + Ammonium  (cytosol)
   Genes: HMPREF1386_RS01970 or WP_002440416.1

20. glucosamine-1-phosphate N-acetyltransferase, EC 2.3.1.157
   Acetyl-CoA + D-Glucosamine 1-phosphate -> N-Acetyl-D-glucosamine 1-phosphate + CoA + H+  (cytosol)
   Genes: 1155131.3.2516_5_4.peg

21. glutamine synthetase (uaaAgld), EC 6.3.1.2
   ATP + Ammonium + Undecaprenyl-diphospho-N-acetylmuramoyl-(N-acetylglucosamine)-L-alanyl-D-glutamyl-L-lysyl-D-alanyl-D-alanine -> ADP + H+ + phosphate + Undecaprenyl-diphospho-N-acetylmuramoyl-(N-acetylglucosamine)-L-alanyl-D-glutaminyl-L-lysyl-D-alanyl-D-alanine  (cytosol)
   Genes: HMPREF1386_RS09345

22. Hexadecanoyl(palmitoyl)-glycerol-3-phosphate O-acyltransferase
   Glycerol 3-phosphate + fa6coa,Iso-C16:0 CoA Isohexadecanoyl-CoA <-> 1-hexadecanoyl-sn-glycerol 3-phosphate + CoA  (cytosol)
   Genes: plsY or (HMPREF1386_RS09740 and HMPREF1386_RS08905)

23. isoheptadecanoyl-UDP-glucosyltransferase (monoglucosyl)
   1,2-Diisoheptadecanoyl-sn-glycerol + UDPglucose <-> H+ + Monoglucosyl-1,2 diisoheptadecanoylglycerol + UDP  (cytosol)
   Genes: HMPREF1386_RS10630

24. isoheptadecanoyl-UDP-glucosyltransferase (diglucosyl)
   Monoglucosyl-1,2 diisoheptadecanoylglycerol + UDPglucose <-> Diglucosyl-1,2 diisoheptadecanoylglycerol + H+ + UDP  (cytosol)
   Genes: HMPREF1386_RS10630

25. isoheptadecanoyl-lipoteichoic acid synthesis (n=24), linked, unsubstituted, EC 2.7.8.12
   24 CDPglycerol + Diglucosyl-1,2 diisoheptadecanoylglycerol <-> 24 CMP + 24 H+ + Isoheptadecanoyllipoteichoic acid (n=24), linked, unsubstituted  (cytosol)
   Genes: HMPREF1386_RS0112930 or HMPREF1386_RS0112925

26. Isoheptadecanoyl-lipoteichoic acid synthesis n=24 linked glucose substituted
   Isoheptadecanoyllipoteichoic acid (n=24), linked, unsubstituted + 24 UDPglucose <-> 24 H+ + Isoheptadecanoyllipoteichoic acid (n=24), linked, glucose substituted + 24 UDP  (cytosol)
   Genes: HMPREF1386_RS02600 or HMPREF1386_RS02605 or HMPREF1386_RS12395 or HMPREF1386_RS05060 or HMPREF1386_RS02290

27. Isoheptadecanoyl-lipoteichoic acid synthesis n=24 unlinked D-alanine substituted
   24 D-alanine + 24 ATP + Isoheptadecanoyllipoteichoic acid (n=24), linked, unsubstituted -> 24 AMP + 24 H2O + Isoheptadecanoyllipoteichoic acid (n=24), linked, D-alanine substituted + 24 Diphosphate  (cytosol)
   Genes: HMPREF1386_RS11020

28. isoheptadecanoyl-lipoteichoic acid synthesis (n=24), linked, N-acetylglucosamine substituted, EC 2.7.8.-
   Isoheptadecanoyllipoteichoic acid (n=24), linked, unsubstituted + 24 UDP-N-acetyl-alpha-D-glucosamine(2-) <-> 24 H+ + Isoheptadecanoyllipoteichoic acid (n=24), linked, N-acetyl-D-glucosamine + 24 UDP  (cytosol)
   Genes: HMPREF1386_RS11500

29. isopentadecanoyl-UDP-glucosyltransferase (monoglucosyl)
   1,2-Diisopentadecanoyl-sn-glycerol + UDPglucose <-> H+ + Monoglucosyl-1,2 diisopentadecanoylglycerol + UDP  (cytosol)
   Genes: HMPREF1386_RS10630

30. isopentadecanoyl-UDP-glucosyltransferase (diglucosyl)
   Monoglucosyl-1,2 diisopentadecanoylglycerol + UDPglucose <-> Diglucosyl-1,2 diisopentadecanoylglycerol + H+ + UDP  (cytosol)
   Genes: HMPREF1386_RS10630

31. isopentadecanoyl-lipoteichoic acid synthesis (n=24), linked, unsubstituted, EC 2.7.8.12
   24 CDPglycerol + Diglucosyl-1,2 diisopentadecanoylglycerol <-> 24 CMP + 24 H+ + Isopentadecanoyllipoteichoic acid (n=24), linked, unsubstituted  (cytosol)
   Genes: HMPREF1386_RS0112925 or HMPREF1386_RS0112930

32. Isopentadecanoyl-lipoteichoic acid synthesis n=24 linked glucose substituted
   Isopentadecanoyllipoteichoic acid (n=24), linked, unsubstituted + 24 UDPglucose <-> 24 H+ + Isopentadecanoyllipoteichoic acid (n=24), linked, glucose substituted + 24 UDP  (cytosol)
   Genes: HMPREF1386_RS02600 or HMPREF1386_RS02605 or HMPREF1386_RS12395 or HMPREF1386_RS05060 or HMPREF1386_RS02290

33. Isopentadecanoyl-lipoteichoic acid synthesis n=24 unlinked D-alanine substituted
   24 D-alanine + 24 ATP + Isopentadecanoyllipoteichoic acid (n=24), linked, unsubstituted -> 24 AMP + 24 H2O + Isopentadecanoyllipoteichoic acid (n=24), linked, D-alanine substituted + 24 Diphosphate  (cytosol)
   Genes: HMPREF1386_RS11020

34. isopentadecanoyl-lipoteichoic acid synthesis (n=24), linked, N-acetylglucosamine substituted, EC 2.7.8.-
   Isopentadecanoyllipoteichoic acid (n=24), linked, unsubstituted + 24 UDP-N-acetyl-alpha-D-glucosamine(2-) <-> 24 H+ + Isopentadecanoyllipoteichoic acid (n=24), linked, N-acetyl-D-glucosamine + 24 UDP  (cytosol)
   Genes: HMPREF1386_RS11500

35. isotetradecanoyl-UDP-glucosyltransferase (monoglucosyl)
   1,2-Diisotetradecanoyl-sn-glycerol + UDPglucose <-> H+ + Monoglucosyl-1,2 diisotetradecanoylglycerol + UDP  (cytosol)
   Genes: HMPREF1386_RS10630

36. isotetradecanoyl-UDP-glucosyltransferase (diglucosyl)
   Monoglucosyl-1,2 diisotetradecanoylglycerol + UDPglucose <-> Diglucosyl-1,2 diisotetradecanoylglycerol + H+ + UDP  (cytosol)
   Genes: HMPREF1386_RS10630

37. isotetradecanoyl-lipoteichoic acid synthesis (n=24), linked, unsubstituted, EC 2.7.8.12
   24 CDPglycerol + Diglucosyl-1,2 diisotetradecanoylglycerol <-> 24 CMP + 24 H+ + Isotetradecanoyllipoteichoic acid (n=24), linked, unsubstituted  (cytosol)
   Genes: HMPREF1386_RS0112930 or HMPREF1386_RS0112925

38. Isotetradecanoyl-lipoteichoic acid synthesis n=24 linked glucose substituted
   Isotetradecanoyllipoteichoic acid (n=24), linked, unsubstituted + 24 UDPglucose <-> 24 H+ + Isotetradecanoyllipoteichoic acid (n=24), linked, glucose substituted + 24 UDP  (cytosol)
   Genes: HMPREF1386_RS02605 or HMPREF1386_RS02600 or HMPREF1386_RS12395 or HMPREF1386_RS05060 or HMPREF1386_RS02290

39. Isotetradecanoyl-lipoteichoic acid synthesis n=24 unlinked D-alanine substituted
   24 D-alanine + 24 ATP + Isotetradecanoyllipoteichoic acid (n=24), linked, unsubstituted -> 24 AMP + 24 H2O + Isotetradecanoyllipoteichoic acid (n=24), linked, D-alanine substituted + 24 Diphosphate  (cytosol)
   Genes: HMPREF1386_RS11020

40. isotetradecanoyl-lipoteichoic acid synthesis (n=24), linked, N-acetylglucosamine substituted, EC 2.7.8.-
   Isotetradecanoyllipoteichoic acid (n=24), linked, unsubstituted + 24 UDP-N-acetyl-alpha-D-glucosamine(2-) <-> 24 H+ + Isotetradecanoyllipoteichoic acid (n=24), linked, N-acetyl-D-glucosamine + 24 UDP  (cytosol)
   Genes: HMPREF1386_RS11500

41. isohexadecanoyl-UDP-glucosyltransferase (monoglucosyl)
   1,2-Diisohexadecanoyl-sn-glycerol + UDPglucose <-> H+ + Monoglucosyl-1,2 diisohexadecanoylglycerol + UDP  (cytosol)
   Genes: HMPREF1386_RS10630

42. isohexadecanoyl-UDP-glucosyltransferase (diglucosyl)
   Monoglucosyl-1,2 diisohexadecanoylglycerol + UDPglucose <-> Diglucosyl-1,2 diisohexadecanoylglycerol + H+ + UDP  (cytosol)
   Genes: HMPREF1386_RS10630

43. isohexadecanoyl-lipoteichoic acid synthesis (n=24), linked, unsubstituted, EC 2.7.8.12
   24 CDPglycerol + Diglucosyl-1,2 diisohexadecanoylglycerol <-> 24 CMP + 24 H+ + Isohexadecanoyllipoteichoic acid (n=24), linked, unsubstituted  (cytosol)
   Genes: HMPREF1386_RS0112930 or HMPREF1386_RS0112925

44. Isohexadecanoyl-lipoteichoic acid synthesis n=24 linked glucose substituted
   Isohexadecanoyllipoteichoic acid (n=24), linked, unsubstituted + 24 UDPglucose <-> 24 H+ + Isohexadecanoyllipoteichoic acid (n=24), linked, glucose substituted + 24 UDP  (cytosol)
   Genes: HMPREF1386_RS02600 or HMPREF1386_RS02605 or HMPREF1386_RS12395 or HMPREF1386_RS05060 or HMPREF1386_RS02290

45. Isohexadecanoyl-lipoteichoic acid synthesis n=24 unlinked D-alanine substituted
   24 D-alanine + 24 ATP + Isohexadecanoyllipoteichoic acid (n=24), linked, unsubstituted -> 24 AMP + 24 H2O + Isohexadecanoyllipoteichoic acid (n=24), linked, D-alanine substituted + 24 Diphosphate  (cytosol)
   Genes: HMPREF1386_RS11020

46. isohexadecanoyl-lipoteichoic acid synthesis (n=24), linked, N-acetylglucosamine substituted, EC 2.7.8.-
   Isohexadecanoyllipoteichoic acid (n=24), linked, unsubstituted + 24 UDP-N-acetyl-alpha-D-glucosamine(2-) <-> 24 H+ + Isohexadecanoyllipoteichoic acid (n=24), linked, N-acetyl-D-glucosamine + 24 UDP  (cytosol)
   Genes: HMPREF1386_RS11500

47. Myristoyl-UDP-glucosyltransferase monoglucosyl
   1,2-Diacyl-sn-glycerol (ditetradecanoyl, n-C14:0) + UDPglucose <-> H+ + Monoglucosyl-1,2 dimyristoylglycerol + UDP  (cytosol)
   Genes: HMPREF1386_RS10630

48. Myristoyl-UDP-glucosyltransferase diglucosyl
   Monoglucosyl-1,2 dimyristoylglycerol + UDPglucose <-> Diglucosyl-1,2 dimyristoylglycerol + H+ + UDP  (cytosol)
   Genes: HMPREF1386_RS10630

49. myristoyl-lipoteichoic acid synthesis (n=24), linked, unsubstituted, EC 2.7.8.12
   24 CDPglycerol + Diglucosyl-1,2 dimyristoylglycerol <-> 24 CMP + 24 H+ + Myristoyllipoteichoic acid (n=24), linked, unsubstituted  (cytosol)
   Genes: HMPREF1386_RS0112930 or HMPREF1386_RS0112925

50. Myristoyl-lipoteichoic acid synthesis n=24 linked glucose substituted
   Myristoyllipoteichoic acid (n=24), linked, unsubstituted + 24 UDPglucose <-> 24 H+ + Myristoyllipoteichoic acid (n=24), linked, glucose substituted + 24 UDP  (cytosol)
   Genes: HMPREF1386_RS02290 or HMPREF1386_RS05060 or HMPREF1386_RS12395 or HMPREF1386_RS02605 or HMPREF1386_RS02600

51. Myristoyl-lipoteichoic acid synthesis n=24 unlinked D-alanine substituted
   24 D-alanine + 24 ATP + Myristoyllipoteichoic acid (n=24), linked, unsubstituted -> 24 AMP + 24 H2O + Myristoyllipoteichoic acid (n=24), linked, D-alanine substituted + 24 Diphosphate  (cytosol)
   Genes: HMPREF1386_RS11020

52. myristoyl-lipoteichoic acid synthesis (n=24), linked, N-acetylglucosamine substituted, EC 2.7.8.-
   Myristoyllipoteichoic acid (n=24), linked, unsubstituted + 24 UDP-N-acetyl-alpha-D-glucosamine(2-) <-> 24 H+ + Myristoyllipoteichoic acid (n=24), linked, N-acetyl-D-glucosamine + 24 UDP  (cytosol)
   Genes: HMPREF1386_RS11500

53. phosphoglucosamine mutase, EC 5.4.2.10
   D-Glucosamine 1-phosphate <-> D-Glucosamine 6-phosphate  (cytosol)
   Genes: 1155131.3.1557_3.peg or 1155131.3.2494_3.peg

54. Palmitoyl-UDP-glucosyltransferase monoglucosyl
   1,2-Diacyl-sn-glycerol (dihexadecanoyl, n-C16:0) + UDPglucose <-> H+ + Monoglucosyl-1,2 dipalmitoylglycerol + UDP  (cytosol)
   Genes: HMPREF1386_RS10630

55. Palmitoyl-UDP-glucosyltransferase diglucosyl
   Monoglucosyl-1,2 dipalmitoylglycerol + UDPglucose <-> Diglucosyl-1,2 dipalmitoylglycerol + H+ + UDP  (cytosol)
   Genes: HMPREF1386_RS10630

56. palmitoyl-lipoteichoic acid synthesis (n=24), linked, unsubstituted, EC 2.7.8.12
   24 CDPglycerol + Diglucosyl-1,2 dipalmitoylglycerol <-> 24 CMP + 24 H+ + Palmitoyllipoteichoic acid (n=24), linked, unsubstituted  (cytosol)
   Genes: HMPREF1386_RS0112930 or HMPREF1386_RS0112925

57. Palmitoyl-lipoteichoic acid synthesis n=24 linked glucose substituted
   Palmitoyllipoteichoic acid (n=24), linked, unsubstituted + 24 UDPglucose <-> 24 H+ + Palmitoyllipoteichoic acid (n=24), linked, glucose substituted + 24 UDP  (cytosol)
   Genes: HMPREF1386_RS02605 or HMPREF1386_RS02600 or HMPREF1386_RS05060 or HMPREF1386_RS12395 or HMPREF1386_RS02290

58. Palmitoyl-lipoteichoic acid synthesis n=24 unlinked D-alanine substituted
   24 D-alanine + 24 ATP + Palmitoyllipoteichoic acid (n=24), linked, unsubstituted -> 24 AMP + 24 H2O + Palmitoyllipoteichoic acid (n=24), linked, D-alanine substituted + 24 Diphosphate  (cytosol)
   Genes: HMPREF1386_RS11020

59. palmitoyl-lipoteichoic acid synthesis (n=24), linked, N-acetylglucosamine substituted, EC 2.7.8.-
   Palmitoyllipoteichoic acid (n=24), linked, unsubstituted + 24 UDP-N-acetyl-alpha-D-glucosamine(2-) <-> 24 H+ + Palmitoyllipoteichoic acid (n=24), linked, N-acetyl-D-glucosamine + 24 UDP  (cytosol)
   Genes: HMPREF1386_RS11500

60. Stearoyl-glycerol-3-phosphate O-acyltransferase
   Glycerol 3-phosphate + Stearoyl-CoA (n-C18:0CoA) -> 1-octadecanoyl-sn-glycerol 3-phosphate + CoA  (cytosol)
   Genes: plsY or (HMPREF1386_RS08905 and HMPREF1386_RS09740)

61. Stearoyl-UDP-glucosyltransferase monoglucosyl
   1,2-Diacyl-sn-glycerol (dioctadecanoyl, n-C18:0) + UDPglucose -> H+ + Monoglucosyl-1,2 distearoylglycerol + UDP  (cytosol)
   Genes: HMPREF1386_RS10630

62. Stearoyl-UDP-glucosyltransferase diglucosyl
   Monoglucosyl-1,2 distearoylglycerol + UDPglucose -> Diglucosyl-1,2 distearoylglycerol + H+ + UDP  (cytosol)
   Genes: HMPREF1386_RS10630

63. stearoyl-lipoteichoic acid synthesis (n=24), linked, unsubstituted, EC 2.7.8.12
   24 CDPglycerol + Diglucosyl-1,2 distearoylglycerol <-> 24 CMP + 24 H+ + Stearoyllipoteichoic acid (n=24), linked, unsubstituted  (cytosol)
   Genes: HMPREF1386_RS0112925 or HMPREF1386_RS0112930

64. Stearoyl-lipoteichoic acsd synthesis n=24 linked glucose substituted
   Stearoyllipoteichoic acid (n=24), linked, unsubstituted + 24 UDPglucose <-> 24 H+ + Stearoyllipoteichoic acid (n=24), linked, glucose substituted + 24 UDP  (cytosol)
   Genes: HMPREF1386_RS02600 or HMPREF1386_RS02605 or HMPREF1386_RS02290 or HMPREF1386_RS05060 or HMPREF1386_RS12395

65. Stearoyl-lipoteichoic acid synthesis n=24 unlinked D-alanine substituted
   24 D-alanine + 24 ATP + Stearoyllipoteichoic acid (n=24), linked, unsubstituted -> 24 AMP + 24 H2O + 24 Diphosphate + Stearoyllipoteichoic acid (n=24), linked, D-alanine substituted  (cytosol)
   Genes: HMPREF1386_RS11020

66. stearoyl-lipoteichoic acid synthesis (n=24), linked, N-acetylglucosamine substituted, EC 2.7.8.-
   Stearoyllipoteichoic acid (n=24), linked, unsubstituted + 24 UDP-N-acetyl-alpha-D-glucosamine(2-) <-> 24 H+ + Stearoyllipoteichoic acid (n=24), linked, N-acetyl-D-glucosamine + 24 UDP  (cytosol)
   Genes: HMPREF1386_RS11500

67. Tetradecanoyl-CoA(myristoyl)-glycerol-3-phosphate O-acyltransferase
   Glycerol 3-phosphate + Tetradecanoyl-CoA (n-C14:0CoA) <-> 1-tetradecanoyl-sn-glycerol 3-phosphate + CoA  (cytosol)
   Genes: plsY or (HMPREF1386_RS08905 and HMPREF1386_RS09740)

68. anteisopentadecanoyl-lipoteichoic acid synthesis (n=24), linked, unsubstituted, EC 2.7.8.12
   24 CDPglycerol + Diglucosyl-1,2 dianteisopentadecanoylglycerol <-> Anteisopentadecanoyllipoteichoic acid (n=24), linked, unsubstituted + 24 CMP + 24 H+  (cytosol)
   Genes: HMPREF1386_RS0112925 or HMPREF1386_RS0112930

69. Anteisopentadecanoyl-lipoteichoic acid synthesis n=24 linked glucose substituted
   Anteisopentadecanoyllipoteichoic acid (n=24), linked, unsubstituted + 24 UDPglucose <-> Anteisopentadecanoyllipoteichoic acid (n=24), linked, glucose substituted + 24 H+ + 24 UDP  (cytosol)
   Genes: HMPREF1386_RS02290 or HMPREF1386_RS12395 or HMPREF1386_RS05060 or HMPREF1386_RS02600 or HMPREF1386_RS02605

70. Anteisopentadecanoyl-lipoteichoic acid synthesis n=24 unlinked D-alanine substituted
   Anteisopentadecanoyllipoteichoic acid (n=24), linked, unsubstituted + 24 D-alanine + 24 ATP -> Anteisopentadecanoyllipoteichoic acid (n=24), linked, D-alanine substituted + 24 AMP + 24 H2O + 24 Diphosphate  (cytosol)
   Genes: HMPREF1386_RS11020

71. anteisopentadecanoyl-lipoteichoic acid synthesis (n=24), linked, N-acetylglucosamine substituted, EC 2.7.8.-
   Anteisopentadecanoyllipoteichoic acid (n=24), linked, unsubstituted + 24 UDP-N-acetyl-alpha-D-glucosamine(2-) <-> Anteisopentadecanoyllipoteichoic acid (n=24), linked, N-acetyl-D-glucosamine + 24 H+ + 24 UDP  (cytosol)
   Genes: HMPREF1386_RS11500

72. anteisoheptadecanoyl-lipoteichoic acid synthesis (n=24), linked, unsubstituted, EC 2.7.8.12
   24 CDPglycerol + Diglucosyl-1,2 dianteisoheptadecanoylglycerol <-> Anteisoheptadecanoyllipoteichoic acid (n=24), linked, unsubstituted + 24 CMP + 24 H+  (cytosol)
   Genes: HMPREF1386_RS0112925 or HMPREF1386_RS0112930

73. Anteisoheptadecanoyl-lipoteichoic acid synthesis n=24 linked glucose substituted
   Anteisoheptadecanoyllipoteichoic acid (n=24), linked, unsubstituted + 24 UDPglucose <-> Anteisoheptadecanoyllipoteichoic acid (n=24), linked, glucose substituted + 24 H+ + 24 UDP  (cytosol)
   Genes: HMPREF1386_RS02290 or HMPREF1386_RS12395 or HMPREF1386_RS05060 or HMPREF1386_RS02605 or HMPREF1386_RS02600

74. Anteisoheptadecanoyl-lipoteichoic acid synthesis n=24 unlinked D-alanine substituted
   Anteisoheptadecanoyllipoteichoic acid (n=24), linked, unsubstituted + 24 D-alanine + 24 ATP -> Anteisoheptadecanoyllipoteichoic acid (n=24), linked, D-alanine substituted + 24 AMP + 24 H2O + 24 Diphosphate  (cytosol)
   Genes: HMPREF1386_RS11020

75. anteisoheptadecanoyl-lipoteichoic acid synthesis (n=24), linked, N-acetylglucosamine substituted, EC 2.7.8.-
   Anteisoheptadecanoyllipoteichoic acid (n=24), linked, unsubstituted + 24 UDP-N-acetyl-alpha-D-glucosamine(2-) <-> Anteisoheptadecanoyllipoteichoic acid (n=24), linked, N-acetyl-D-glucosamine + 24 H+ + 24 UDP  (cytosol)
   Genes: HMPREF1386_RS11500

76. UDP-N-acetylenolpyruvoylglucosamine reductase, EC 1.1.1.158
   H+ + NADPH + UDP-N-acetyl-3-O-(1-carboxyvinyl)-D-glucosamine -> NADP+ + UDP-N-acetylmuramate  (cytosol)
   Genes: HMPREF1386_RS11545 or WP_002484625.1

77. UDP-N-acetylmuramoyl-L-alanine synthetase, EC 6.3.2.8
   L-alanine + ATP + UDP-N-acetylmuramate -> ADP + H+ + phosphate + UDP-N-acetylmuramoyl-L-alanine  (cytosol)
   Genes: HMPREF1386_RS07130 or WP_002484889.1

78. UDP-N-acetylmuramoyl-L-alanyl-D-glutamate synthetase, EC 6.3.2.9
   ATP + D-Glutamate + UDP-N-acetylmuramoyl-L-alanine -> ADP + H+ + phosphate + UDP-N-acetylmuramoyl-L-alanyl-D-glutamate  (cytosol)
   Genes: WP_002505477.1 or HMPREF1386_RS09960

79. UDP-N-acetylmuramoyl-L-alanyl-D-glutamate:L-lysine ligase
   ATP + L-lysine + UDP-N-acetylmuramoyl-L-alanyl-D-glutamate <-> ADP + H+ + phosphate + UDP-N-acetylmuramoyl-L-alanyl-alpha-D-glutamyl-L-lysine  (cytosol)
   Genes: HMPREF1386_RS07970 or EQW00_RS06500

80. UDP-N-acetylmuramoyl-L-alanyl-D-glutamyl-meso-2,6-diaminopimelate synthetase, EC 6.3.2.13
   meso-2,6-Diaminoheptanedioate + ATP + UDP-N-acetylmuramoyl-L-alanyl-D-glutamate -> ADP + H+ + phosphate + UDP-N-acetylmuramoyl-L-alanyl-D-gamma-glutamyl-meso-2,6-diaminopimelate  (cytosol)

81. UDP-N-acetylmuramoyl-L-alanyl-D-glutamyl-meso-2,6-diaminopimeloyl-D-alanyl-D-alanine synthetase, EC 6.3.2.15
   D-Alanyl-D-alanine + ATP + UDP-N-acetylmuramoyl-L-alanyl-D-gamma-glutamyl-meso-2,6-diaminopimelate -> ADP + H+ + phosphate + UDP-N-acetylmuramoyl-L-alanyl-D-glutamyl-meso-2,6-diaminopimeloyl-D-alanyl-D-alanine  (cytosol)
   Genes: WP_001832734.1

82. Undecaprenyl diphosphate synthase, EC 2.5.1.31
   Farnesyl diphosphate + 8 Isopentenyl diphosphate -> 8 Diphosphate + Undecaprenyl diphosphate  (cytosol)
   Genes: HMPREF1386_RS09590

83. URFGTT, EC 2.1.1.-
   2-Octaprenyl-6-methoxy-1,4-benzoquinone + S-Adenosyl-L-methionine -> 2-Octaprenyl-3-methyl-6-methoxy-1,4-benzoquinone + S-Adenosyl-L-homocysteine + H+  (cytosol)
   Genes: 1155131.3.894_13.peg

Subsystem: Cell wall biosynthesis